AGORA2 Enterococcus faecium UAA407: Purine synthesis
Organism: Enterococcus faecium UAA407
11 reactions and 12 genes.

1. adenylsuccinate lyase (ADSL1r), EC 4.3.2.2
   N6-(1,2-Dicarboxyethyl)-AMP ⇌ AMP + Fumarate  (cytosol)
   Genes: UIS_RS16290

2. adenylosuccinate lyase (ADSL2r), EC 4.3.2.2
   (S)-2-[5-Amino-1-(5-phospho-D-ribosyl)imidazole-4-carboxamido]succinate ⇌ 5-Amino-1-(5-Phospho-D-ribosyl)imidazole-4-carboxamide + Fumarate  (cytosol)
   Genes: UIS_RS16290

3. Phosphoribosylaminoimidazolecarboxamide Formyltransferase (AICART), EC 2.1.2.3
   10-Formyltetrahydrofolate + 5-Amino-1-(5-Phospho-D-ribosyl)imidazole-4-carboxamide ⇌ 5-Formamido-1-(5-phospho-D-ribosyl)imidazole-4-carboxamide + 5,6,7,8-Tetrahydrofolate  (cytosol)
   Genes: 1158636.3.2183_12.peg

4. IMP Cyclohydrolase (IMPC), EC 2.1.2.3, 3.5.4.10
   H2O + IMP ⇌ 5-Formamido-1-(5-phospho-D-ribosyl)imidazole-4-carboxamide  (cytosol)
   Genes: 1158636.3.2183_12.peg

5. Glutamine Phosphoribosyldiphosphate Amidotransferase (GLUPRT), EC 2.4.2.14
   L-glutamine + H2O + 5-Phospho-alpha-D-ribose 1-diphosphate → L-glutamate + Diphosphate + 5-Phospho-beta-D-ribosylamine  (cytosol)
   Genes: 1158636.3.2186.peg

6. phosphoribosylglycinamide synthetase (PRAGS), EC 6.3.4.13
   ATP + Glycine + 5-Phospho-beta-D-ribosylamine → ADP + N1-(5-Phospho-D-ribosyl)glycinamide + H+ + phosphate  (cytosol)
   Genes: 1158636.3.2182.peg

7. phosphoribosylglycinamide formyltransferase, irreversible (GARFTi), EC 2.1.2.2
   10-Formyltetrahydrofolate + N1-(5-Phospho-D-ribosyl)glycinamide → N2-Formyl-N1-(5-phospho-D-ribosyl)glycinamide + H+ + 5,6,7,8-Tetrahydrofolate  (cytosol)
   Genes: 1158636.3.2184_3.peg

8. Phosphoribosylformylglycinamidine Synthase (PRFGS), EC 6.3.5.3
   ATP + N2-Formyl-N1-(5-phospho-D-ribosyl)glycinamide + L-glutamine + H2O → ADP + 2-(Formamido)-N1-(5-phospho-D-ribosyl)acetamidine + L-glutamate + H+ + phosphate  (cytosol)
   Genes: 1158636.3.2187_5.peg or 1158636.3.2188_6.peg or 1158636.3.2189_7.peg

9. phosphoribosylaminoimidazole synthase (PRAIS), EC 6.3.3.1
   ATP + 2-(Formamido)-N1-(5-phospho-D-ribosyl)acetamidine → ADP + 5-amino-1-(5-phospho-D-ribosyl)imidazole + 2 H+ + phosphate  (cytosol)
   Genes: 1158636.3.2185_8.peg

10. Phosphoribosylaminoimidazole carboxylase (AIRC4), EC 4.1.1.21
   5-amino-1-(5-phospho-D-ribosyl)imidazole + ATP + Bicarbonate → 5-amino-1-(5-phospho-D-ribosyl)imidazole-4-carboxylate + ADP + H+ + phosphate  (cytosol)
   Genes: 1158636.3.2193_9.peg or 1158636.3.2194_22.peg

11. phosphoribosylaminoimidazolesuccinocarboxamide synthase (PRASCSi), EC 6.3.2.6
   5-amino-1-(5-phospho-D-ribosyl)imidazole-4-carboxylate + L-aspartate + ATP → (S)-2-[5-Amino-1-(5-phospho-D-ribosyl)imidazole-4-carboxamido]succinate + ADP + H+ + phosphate  (cytosol)
   Genes: 1158636.3.2190_10.peg